One subsystem of iMM904 (cselig/COBRApy_tools), a genome-scale metabolic model of Saccharomyces cerevisiae S288C: 13 reactions and 22 genes.

1. aconitase, EC 4.2.1.3
   Citrate <=> Isocitrate  (cytosol)
   Genes: ACO1 [YLR304C]

2. isocitrate dehydrogenase NADP, EC 1.1.1.42
   Isocitrate + NADP+ => 2 Oxoglutarate + CO2 + Nicotinamide adenine dinucleotide phosphate reduced  (cytosol)
   Genes: IDP2 [YLR174W]

3. citrate synthase, EC 2.3.3.1, 2.3.3.16, 2.3.3.3
   Acetyl CoA + H2O + Oxaloacetate => Citrate + CoA + H  (mitochondria)
   Genes: CIT1 [YNR001C] or CIT3 [YPR001W]

4. Aconitate hydratase, EC 4.2.1.3
   Citrate <=> Isocitrate  (mitochondria)
   Genes: ACO1 [YLR304C] or ACO2 [YJL200C]

5. Isocitrate dehydrogenase NAD, EC 1.1.1.41
   Isocitrate + NAD+ => 2 Oxoglutarate + CO2 + Nicotinamide adenine dinucleotide reduced  (mitochondria)
   Genes: IDH1 [YNL037C] and IDH2 [YOR136W]

6. oxoglutarate dehydrogenase lipoamide, EC 1.2.4.2
   2 Oxoglutarate + H + Lipoamide <=> CO2 + S Succinyldihydrolipoamide  (mitochondria)
   Genes: KGD1 [YIL125W] and KGD2 [YDR148C] and LPD1 [YFL018C]

7. oxoglutarate dehydrogenase dihydrolipoamide S succinyltransferase, EC 2.3.1.61
   CoA + S Succinyldihydrolipoamide => Dihydrolipoamide + Succinyl CoA  (mitochondria)
   Genes: KGD1 [YIL125W] and KGD2 [YDR148C] and LPD1 [YFL018C]

8. Succinate CoA ligase ADP forming, EC 6.2.1.5
   ATP + CoA + Succinate <=> ADP + Phosphate + Succinyl CoA  (mitochondria)
   Genes: LSC2 [YGR244C] and LSC1 [YOR142W]

9. Isocitrate dehydrogenase NADP, EC 1.1.1.42
   Isocitrate + NADP+ => 2 Oxoglutarate + CO2 + Nicotinamide adenine dinucleotide phosphate reduced  (mitochondria)
   Genes: IDP1 [YDL066W]

10. citrate synthase, EC 2.3.3.1, 2.3.3.16, 2.3.3.3
   Acetyl CoA + H2O + Oxaloacetate => Citrate + CoA + H  (peroxisome)
   Genes: CIT2 [YCR005C]

11. Isocitrate dehydrogenase NADP, EC 1.1.1.42
   Isocitrate + NADP+ => 2 Oxoglutarate + CO2 + Nicotinamide adenine dinucleotide phosphate reduced  (peroxisome)
   Genes: IDP3 [YNL009W]

12. Itaconate CoA ligase ADP forming mitochondrial, EC 6.2.1.5
   ATP + CoA + Itaconate <=> ADP + Itaconyl CoA + Phosphate  (mitochondria)
   Genes: LSC2 [YGR244C] and LSC1 [YOR142W]

13. succinate dehydrogenase ubiquinone 6 mitochondrial, EC 1.3.5.1
   Ubiquinone 6 + Succinate <=> Fumarate + Ubiquinol 6  (mitochondria)
   Genes: (SDH4 [YDR178W] and SDH3 [YKL141W] and SDH1 [YKL148C] and SDH2 [YLL041C]) or (SDH3 [YKL141W] and SDH1 [YKL148C] and SDH2 [YLL041C] and SHH4 [YLR164W]) or (SDH4 [YDR178W] and SDH1 [YKL148C] and SDH2 [YLL041C] and SHH3 [YMR118C]) or (SDH4 [YDR178W] and SDH9 [YJL045W] and SDH3 [YKL141W] and SDH2 [YLL041C])

Genes: ACO1, ACO2, KGD1, KGD2, LPD1, CIT1, CIT3, CIT2, IDH1, IDH2, IDP2, IDP1, IDP3, LSC2, LSC1, SDH4, SDH3, SDH1, SDH2, SHH4, SHH3, SDH9

Subsystem: Citric Acid Cycle